1380767.3 (emmamglass/PATHGENN): Valine, leucine and isoleucine biosynthesis
Organism: Campylobacter jejuni subsp. jejuni 00-2426
16 reactions and 9 genes.
The model file names no subsystems; reactions are grouped by the subsystem or pathway that their identifiers have in BiGG, VMH, KEGG or MetaCyc, so a group may be only a fragment of its pathway.
The model names genes by KEGG entries, such as cjej:N564_01713. These are probably homologs, not this organism's own genes.

reaction | equation | compartment | EC | gene rule | PMID
rxn32196_c: (R)-2-Methylmalate Hydro-Lyase | D-Citramalate <-> H2O + Citraconate | cytosol | 4.2.1.35 | cjej:N564_01713 or cje:Cj1716c | -
rxn33387_c: 2-methylmaleate hydratase | Citraconate + H2O <-> D-erythro-3-Methylmalate | cytosol | - | cjej:N564_01713 or cje:Cj1716c | -
rxn32091_c: (2R,3S)-3-methylmalate:NAD+ oxidoreductase | NAD + D-erythro-3-Methylmalate -> NADH + CO2 + 2-Oxobutyrate | cytosol | 1.1.1.85 | cje:Cj1718c | -
rxn27667_c: Acetolactate Synthase | Pyruvate + H+ + 2-Oxobutyrate <-> CO2 + 2-Aceto-2-hydroxybutanoate | cytosol | 2.2.1.6 | cje:Cj0575 or cje:Cj0574 | -
rxn32798_c: (S)-2-Aceto-2-hydroxybutanoate:NADP+ oxidoreductase (isomerizing) | 2-Aceto-2-hydroxybutanoate <-> (R)-3-Hydroxy-3-methyl-2-oxopentanoate | cytosol | 1.1.1.86, 5.4.99.3 | cje:Cj0632 | -
rxn31982_c: (R)-2,3-Dihydroxy-3-methylpentanoate:NADP+ oxidoreductase | 2,3-Dihydroxy-3-methylvalerate + NADP <-> NADPH + H+ + (R)-3-Hydroxy-3-methyl-2-oxopentanoate | cytosol | 1.1.1.86 | cje:Cj0632 | -
rxn33015_c: Isopropylmalate Isomerase | 3-Isopropylmalate <-> H2O + 2-Isopropylmaleate | cytosol | 4.2.1.33 | cjej:N564_01713 or cje:Cj1716c | -
rxn27543_c: Isopropylmalate Isomerase | 2-Isopropylmalate <-> 2-Isopropylmaleate + H2O | cytosol | 4.2.1.33 | cjej:N564_01713 or cje:Cj1716c | -
rxn31783_c: (R)-2,3-Dihydroxy-3-methylbutanoate:NADP+ oxidoreductase | NADP + 2,3-Dihydroxy-isovalerate <-> NADPH + H+ + 2-Oxo-3-hydroxyisovalerate | cytosol | 1.1.1.86 | cje:Cj0632 | -
rxn32500_c: (S)-2-Acetolactate methylmutase | (2S)-2-hydroxy-2-methyl-3-oxobutanoate <-> 2-Oxo-3-hydroxyisovalerate | cytosol | 1.1.1.86, 5.4.99.3 | cje:Cj0632 | -
rxn37956_c: (2R,3S)-3-isopropylmalate:NAD+ oxidoreductase | NAD + 3-Isopropylmalate <-> 2-isopropyl-3-oxosuccinate + NADH + H+ | cytosol | 1.1.1.85 | cje:Cj1718c | -
rxn30334_c: (S)-2-acetolactate pyruvate-lyase (carboxylating) | 2 Pyruvate + H+ -> CO2 + (2S)-2-hydroxy-2-methyl-3-oxobutanoate | cytosol | 2.2.1.6, 4.1.3.18 | cje:Cj0575 or cje:Cj0574 | -
rxn35351_c: (R)-2,3-Dihydroxy-3-methylbutanoate:NADP+ oxidoreductase (isomerizing) | (2S)-2-hydroxy-2-methyl-3-oxobutanoate + NADPH + H+ <-> (2R)-2,3-dihydroxy-3-methylbutanoate + NADP | cytosol | 1.1.1.86 | cje:Cj0632 | -
rxn35527_c: (R)-2,3-Dihydroxy-3-methylbutanoate hydro-lyase | (2R)-2,3-dihydroxy-3-methylbutanoate -> H2O + 3-Methyl-2-oxobutanoate | cytosol | 4.2.1.9 | cje:Cj0013 | -
rxn30151_c: 2-Isopropylmalate Synthase | H2O + Acetyl-CoA + 3-Methyl-2-oxobutanoate -> CoA + H+ + 2-Isopropylmalate | cytosol | 2.3.3.13, 4.1.3.12 | cje:Cj0544 or cje:Cj1719c | -
rxn27818_c: Dihydroxy-Acid Dehydratase | 2,3-Dihydroxy-3-methylvalerate -> H2O + 3MOP | cytosol | 4.2.1.9 | cje:Cj0013 | -

Genes: cjej:N564_01713, cje:Cj1716c, cje:Cj0632, cje:Cj0544, cje:Cj1719c, cje:Cj1718c, cje:Cj0575, cje:Cj0574, cje:Cj0013